# Metabolic pathways - Polaromonas vacuolata (part 4 of 8)
KEGG pathway pvac01100
Organism: Polaromonas vacuolata (Prokaryotes > Bacteria > Betaproteobacteria > Polaromonas)
The steps and any description are KEGG's general ones. This genome's genes are matched to them by orthology.

Cysteine biosynthesis, serine => cysteine (module M00021, complete in this genome):
1) L-Serine <=> O-Acetyl-L-serine. L-Serine + Acetyl-CoA <=> O-Acetyl-L-serine + CoA (R00586, EC 2.3.1.30). Catalysed by serine O-acetyltransferase: cysE_1 (HC248_01217), cysE_2 (HC248_02182).
2) O-Acetyl-L-serine + Hydrogen sulfide <=> L-Cysteine. O-Acetyl-L-serine + Hydrogen sulfide <=> L-Cysteine + Acetate (R00897, EC 2.5.1.47). Catalysed by cysteine synthase: cysK_2 (HC248_02897).

Glutathione biosynthesis, glutamate => glutathione (module M00118, complete in this genome):
1) L-Glutamate <=> gamma-L-Glutamyl-L-cysteine. ATP + L-Glutamate + L-Cysteine <=> ADP + Orthophosphate + gamma-L-Glutamyl-L-cysteine (R00894, EC 6.3.2.2). Catalysed by glutamate---cysteine ligase: HC248_00249, gshA (HC248_01165).
2) gamma-L-Glutamyl-L-cysteine <=> Glutathione. ATP + gamma-L-Glutamyl-L-cysteine + Glycine <=> ADP + Orthophosphate + Glutathione (R00497, EC 6.3.2.3). Catalysed by glutathione synthase: gshB (HC248_03237).

Proline degradation, proline => glutamate (module M00970, complete in this genome):
1) L-Proline <=> (S)-1-Pyrroline-5-carboxylate. L-Proline + Quinone <=> (S)-1-Pyrroline-5-carboxylate + Hydroquinone (R01253, EC 1.5.5.2). Catalysed by RHH-type transcriptional regulator, proline utilization regulon repressor / proline dehydrogenase / delta 1-pyrroline-5-carboxylate dehydrogenase: putA (HC248_01736).
2) (S)-1-Pyrroline-5-carboxylate <=> L-Glutamate 5-semialdehyde. L-Glutamate 5-semialdehyde <=> (S)-1-Pyrroline-5-carboxylate + H2O (R03314). Non-enzymatic.
3) L-Glutamate 5-semialdehyde <=> L-Glutamate. L-Glutamate 5-semialdehyde + NADP+ + H2O <=> L-Glutamate + NADPH + H+ (R13148, EC 1.2.1.88). Catalysed by RHH-type transcriptional regulator, proline utilization regulon repressor / proline dehydrogenase / delta 1-pyrroline-5-carboxylate dehydrogenase: putA.

Cobalamin biosynthesis, aerobic, uroporphyrinogen III => precorrin 2 => cobyrinate a,c-diamide (module M00925, partly present):
1) Uroporphyrinogen III <=> Precorrin 2. 2 S-Adenosyl-L-methionine + Uroporphyrinogen III <=> 2 S-Adenosyl-L-homocysteine + Precorrin 2 (R03194, EC 2.1.1.107). Catalysed by uroporphyrin-III C-methyltransferase: cysG_1 (HC248_02252); uroporphyrinogen III methyltransferase / synthase: hemX.
2) Precorrin 2 <=> Precorrin 3A. S-Adenosyl-L-methionine + Precorrin 2 <=> S-Adenosyl-L-homocysteine + Precorrin 3A + H+ (R03948, EC 2.1.1.130). Catalysed by precorrin-2/cobalt-factor-2 C20-methyltransferase: cobI (HC248_02554).
3) Precorrin 3A <=> Precorrin 3B. Precorrin 3A + Oxygen + NADH + H+ <=> Precorrin 3B + NAD+ + H2O (R05217, EC 1.14.13.83). Catalysed by precorrin-3B synthase: sir_2 (HC248_02556).
4) Precorrin 3B <=> Precorrin 4. S-Adenosyl-L-methionine + Precorrin 3B <=> S-Adenosyl-L-homocysteine + Precorrin 4 (R05180, EC 2.1.1.131). Catalysed by precorrin-3B C17-methyltransferase / cobalt-factor III methyltransferase: cobJ (HC248_02553).
5) Precorrin 4 <=> Precorrin 5. S-Adenosyl-L-methionine + Precorrin 4 <=> S-Adenosyl-L-homocysteine + Precorrin 5 (R05181, EC 2.1.1.133). Catalysed by precorrin-4/cobalt-precorrin-4 C11-methyltransferase: cobM (HC248_02549).
6) Precorrin 5 <=> Precorrin 6X. Precorrin 6X + Acetate + S-Adenosyl-L-homocysteine <=> Precorrin 5 + S-Adenosyl-L-methionine + H2O (R05219, EC 2.1.1.152). Catalysed by precorrin-6A synthase: cysG_2 (HC248_02548).
7) Precorrin 6X <=> Precorrin 6Y. Precorrin 6Y + NADP+ <=> Precorrin 6X + NADPH + H+ (R05150, EC 1.3.1.54). Catalysed by precorrin-6A/cobalt-precorrin-6A reductase: cobK (HC248_02552).
8) Precorrin 6Y <=> Precorrin 8X. 2 S-Adenosyl-L-methionine + Precorrin 6Y <=> 2 S-Adenosyl-L-homocysteine + Precorrin 8X + CO2 (R05149, EC 2.1.1.132). Catalysed by precorrin-6B C5,15-methyltransferase / cobalt-precorrin-6B C5,C15-methyltransferase: cobL (HC248_02551).
9) Precorrin 8X <=> Hydrogenobyrinate (R05177, EC 5.4.99.61). Catalysed by precorrin-8X/cobalt-precorrin-8 methylmutase: cobH (HC248_02555).
10) Hydrogenobyrinate <=> Hydrogenobyrinate a,c diamide. Hydrogenobyrinate + 2 L-Glutamine + 2 ATP + 2 H2O <=> Hydrogenobyrinate a,c diamide + 2 Orthophosphate + 2 L-Glutamate + 2 ADP (R05224, EC 6.3.5.9). Catalysed by cobyrinic acid a,c-diamide synthase: cbiA (HC248_02565).
11) Hydrogenobyrinate a,c diamide <=> Cob(II)yrinate a,c diamide. Hydrogenobyrinate a,c diamide + Cobalt ion + ATP + H2O <=> Cob(II)yrinate a,c diamide + Orthophosphate + ADP + H+ (R05227, EC 6.6.1.2). Catalysed by cobaltochelatase CobN: cobN (HC248_02562).

Cobalamin biosynthesis, anaerobic, uroporphyrinogen III => sirohydrochlorin => cobyrinate a,c-diamide (module M00924, partly present):
1) Uroporphyrinogen III <=> Precorrin 2. Reaction R03194 (cysG_1, hemX), as in step 1 of module M00925.
2) Precorrin 2 <=> Sirohydrochlorin. Reaction R03947. No gene is listed for this step.
3) Sirohydrochlorin <=> Cobalt-sirohydrochlorin. Sirohydrochlorin + Cobalt ion <=> Cobalt-sirohydrochlorin + 2 H+ (R05807, EC 4.99.1.3). Catalysed by sirohydrochlorin cobaltochelatase: cbiX (HC248_01743).
4) Cobalt-sirohydrochlorin <=> Cobalt-factor III. Cobalt-sirohydrochlorin + S-Adenosyl-L-methionine <=> Cobalt-factor III + S-Adenosyl-L-homocysteine (R05808, EC 2.1.1.151). Catalysed by precorrin-2/cobalt-factor-2 C20-methyltransferase: cobI.
5) Cobalt-factor III <=> Cobalt-precorrin 4. S-Adenosyl-L-methionine + Cobalt-factor III + Reduced acceptor <=> S-Adenosyl-L-homocysteine + Cobalt-precorrin 4 + Acceptor (R11580, EC 2.1.1.272). Catalysed by precorrin-3B C17-methyltransferase / cobalt-factor III methyltransferase: cobJ.
6) Cobalt-precorrin 4 <=> Cobalt-precorrin 5A. Cobalt-precorrin 4 + S-Adenosyl-L-methionine <=> Cobalt-precorrin 5A + S-Adenosyl-L-homocysteine (R05810, EC 2.1.1.271). Catalysed by precorrin-4/cobalt-precorrin-4 C11-methyltransferase: cobM.
7) Cobalt-precorrin 5A <=> Cobalt-precorrin 5B. Cobalt-precorrin 5A + H2O <=> Cobalt-precorrin 5B + Acetaldehyde (R07772, EC 3.7.1.12). Catalysed by cobalt-precorrin 5A hydrolase: HC248_02550.
8) Cobalt-precorrin 5B <=> Cobalt-precorrin 6. Reaction R07773. No gene is listed for this step.
9) Cobalt-precorrin 6 <=> Cobalt-dihydro-precorrin 6. Cobalt-precorrin 6 + NADH + H+ <=> Cobalt-dihydro-precorrin 6 + NAD+ (R05812, EC 1.3.1.106). Catalysed by precorrin-6A/cobalt-precorrin-6A reductase: cobK.
10) Cobalt-dihydro-precorrin 6 <=> Cobalt-precorrin 7. Cobalt-dihydro-precorrin 6 + S-Adenosyl-L-methionine <=> Cobalt-precorrin 7 + S-Adenosyl-L-homocysteine + CO2 (R07774, EC 2.1.1.196). Catalysed by precorrin-6B C5,15-methyltransferase / cobalt-precorrin-6B C5,C15-methyltransferase: cobL.
11) Cobalt-precorrin 7 <=> Cobalt-precorrin 8. Cobalt-precorrin 7 + S-Adenosyl-L-methionine <=> Cobalt-precorrin 8 + S-Adenosyl-L-homocysteine (R07775, EC 2.1.1.289). Catalysed by precorrin-6B C5,15-methyltransferase / cobalt-precorrin-6B C5,C15-methyltransferase: cobL.
12) Cobalt-precorrin 8 <=> Cobyrinate (R05814, EC 5.4.99.60). Catalysed by precorrin-8X/cobalt-precorrin-8 methylmutase: cobH.
13) Cobyrinate <=> Cob(II)yrinate a,c diamide. Cobyrinate + 2 L-Glutamine + 2 ATP + 2 H2O <=> Cob(II)yrinate a,c diamide + 2 L-Glutamate + 2 ADP + 2 Orthophosphate (R05815, EC 6.3.5.11). Catalysed by cobyrinic acid a,c-diamide synthase: cbiA.

KDO2-lipid A biosynthesis, Raetz pathway, LpxL-LpxM type (module M00060, partly present):
1) UDP-N-acetyl-alpha-D-glucosamine <=> UDP-3-O-(3-hydroxytetradecanoyl)-N-acetylglucosamine. (3R)-3-Hydroxytetradecanoyl-[acyl-carrier protein] + UDP-N-acetyl-alpha-D-glucosamine <=> Acyl-carrier protein + UDP-3-O-(3-hydroxytetradecanoyl)-N-acetylglucosamine (R04567, EC 2.3.1.129). Catalysed by UDP-N-acetylglucosamine acyltransferase: lpxA (HC248_02202).
2) UDP-3-O-(3-hydroxytetradecanoyl)-N-acetylglucosamine <=> UDP-3-O-(3-hydroxytetradecanoyl)-D-glucosamine. UDP-3-O-(3-hydroxytetradecanoyl)-N-acetylglucosamine + H2O <=> UDP-3-O-(3-hydroxytetradecanoyl)-D-glucosamine + Acetate (R04587, EC 3.5.1.108). Catalysed by UDP-3-O-[3-hydroxymyristoyl] N-acetylglucosamine deacetylase: lpxC (HC248_02810).
3) UDP-3-O-(3-hydroxytetradecanoyl)-D-glucosamine <=> UDP-2,3-bis(3-hydroxytetradecanoyl)glucosamine. UDP-3-O-(3-hydroxytetradecanoyl)-D-glucosamine + (3R)-3-Hydroxytetradecanoyl-[acyl-carrier protein] <=> UDP-2,3-bis(3-hydroxytetradecanoyl)glucosamine + Acyl-carrier protein (R04550, EC 2.3.1.191). Catalysed by UDP-3-O-[3-hydroxymyristoyl] glucosamine N-acyltransferase: lpxD_1 (HC248_02204).
4) UDP-2,3-bis(3-hydroxytetradecanoyl)glucosamine <=> Lipid X. UDP-2,3-bis(3-hydroxytetradecanoyl)glucosamine + H2O <=> UMP + Lipid X (R04549, EC 3.6.1.54). Catalysed by UDP-2,3-diacylglucosamine hydrolase: lpxH_1 (HC248_01132).
5) UDP-2,3-bis(3-hydroxytetradecanoyl)glucosamine + Lipid X <=> Lipid A disaccharide. UDP-2,3-bis(3-hydroxytetradecanoyl)glucosamine + Lipid X <=> UDP + Lipid A disaccharide (R04606, EC 2.4.1.182). Catalysed by lipid-A-disaccharide synthase: lpxB (HC248_02201).
6) Lipid A disaccharide <=> 2,3,2'3'-Tetrakis(3-hydroxytetradecanoyl)-D-glucosaminyl-1,6-beta-D-glucosamine 1,4'-bisphosphate. ATP + Lipid A disaccharide <=> ADP + 2,3,2'3'-Tetrakis(3-hydroxytetradecanoyl)-D-glucosaminyl-1,6-beta-D-glucosamine 1,4'-bisphosphate (R04657, EC 2.7.1.130). Catalysed by tetraacyldisaccharide 4'-kinase: lpxK (HC248_01651).
7) 2,3,2'3'-Tetrakis(3-hydroxytetradecanoyl)-D-glucosaminyl-1,6-beta-D-glucosamine 1,4'-bisphosphate <=> 3-Deoxy-D-manno-octulosonyl-lipid IV(A). 2,3,2'3'-Tetrakis(3-hydroxytetradecanoyl)-D-glucosaminyl-1,6-beta-D-glucosamine 1,4'-bisphosphate + CMP-3-deoxy-D-manno-octulosonate <=> 3-Deoxy-D-manno-octulosonyl-lipid IV(A) + CMP (R04658, EC 2.4.99.12). Catalysed by 3-deoxy-D-manno-octulosonic-acid transferase: waaA (HC248_02628).
8) 3-Deoxy-D-manno-octulosonyl-lipid IV(A) <=> KDO2-lipid IVA. 3-Deoxy-D-manno-octulosonyl-lipid IV(A) + CMP-3-deoxy-D-manno-octulosonate <=> KDO2-lipid IVA + CMP (R05074, EC 2.4.99.13). Catalysed by 3-deoxy-D-manno-octulosonic-acid transferase: waaA.
9) KDO2-lipid IVA <=> Lauroyl-KDO2-lipid IV(A). Dodecanoyl-[acyl-carrier protein] + KDO2-lipid IVA <=> Lauroyl-KDO2-lipid IV(A) + Acyl-carrier protein (R05146, EC 2.3.1.241). Catalysed by Kdo2-lipid IVA lauroyltransferase/acyltransferase: lpxL_1 (HC248_02945), lpxL_2 (HC248_02946).
10) Lauroyl-KDO2-lipid IV(A) <=> KDO2-lipid A. Reaction R05075. No gene is listed for this step.

Pentose phosphate pathway (Pentose phosphate cycle) (module M00004, partly present):
1) beta-D-Glucose 6-phosphate <=> D-Glucono-1,5-lactone 6-phosphate. beta-D-Glucose 6-phosphate + NADP+ <=> D-Glucono-1,5-lactone 6-phosphate + NADPH + H+ (R02736, EC 1.1.1.363, 1.1.1.49). Catalysed by glucose-6-phosphate 1-dehydrogenase: zwf (HC248_02955). Alternatively: beta-D-Glucose 6-phosphate + NAD+ <=> D-Glucono-1,5-lactone 6-phosphate + NADH + H+ (R10907, EC 1.1.1.363). Catalysed by glucose-6-phosphate 1-dehydrogenase: zwf.
2) D-Glucono-1,5-lactone 6-phosphate <=> 6-Phospho-D-gluconate. Reaction R02035. No gene is listed for this step.
3) 6-Phospho-D-gluconate <=> D-Ribulose 5-phosphate. Reaction R01528 or R10221. No gene is listed for this step.
4) D-Ribulose 5-phosphate <=> D-Xylulose 5-phosphate. Reaction R01529 (rpe), as in step 4 of module M00007.
5) From the product of step 3: D-Ribulose 5-phosphate <=> D-Ribose 5-phosphate. Reaction R01056 (rpiA), as in step 5 of module M00007.
6) D-Ribose 5-phosphate + D-Xylulose 5-phosphate <=> Sedoheptulose 7-phosphate + D-Glyceraldehyde 3-phosphate. Reaction R01641 (tktA), as in step 3 of module M00007.
7) Sedoheptulose 7-phosphate + D-Glyceraldehyde 3-phosphate <=> D-Erythrose 4-phosphate + D-Fructose 6-phosphate. Reaction R08575 (tal), as in step 2 of module M00007.
8) D-Erythrose 4-phosphate + D-Xylulose 5-phosphate <=> D-Fructose 6-phosphate + D-Glyceraldehyde 3-phosphate. Reaction R01067 (tktA), as in step 1 of module M00007.
9) D-Fructose 6-phosphate <=> alpha-D-Glucose 6-phosphate. alpha-D-Glucose 6-phosphate <=> D-Fructose 6-phosphate (R13199, EC 5.3.1.9). Catalysed by glucose-6-phosphate isomerase: pgi (HC248_02953).
10) alpha-D-Glucose 6-phosphate <=> beta-D-Glucose 6-phosphate (R02739, EC 5.3.1.9). Catalysed by glucose-6-phosphate isomerase: pgi.

Glycolysis (Embden-Meyerhof pathway), glucose => pyruvate (module M00001, partly present):
1) alpha-D-Glucose <=> alpha-D-Glucose 6-phosphate. ATP + alpha-D-Glucose <=> ADP + alpha-D-Glucose 6-phosphate (R01786, EC 2.7.1.2). Catalysed by glucokinase: glk (HC248_01450).
2) alpha-D-Glucose 6-phosphate <=> D-Fructose 6-phosphate. Reaction R13199 (pgi), as in step 9 of module M00004.
3) D-Fructose 6-phosphate <=> D-Fructose 1,6-bisphosphate. Reaction R00756 or R05805. No gene is listed for this step.
4) D-Fructose 1,6-bisphosphate <=> Glycerone phosphate + D-Glyceraldehyde 3-phosphate. Reaction R01068 (cbbA), as in step 7 of module M00003.
5) Glycerone phosphate <=> D-Glyceraldehyde 3-phosphate. Reaction R01015 (tpiA), as in step 6 of module M00003.
6) D-Glyceraldehyde 3-phosphate <=> 3-Phospho-D-glyceroyl phosphate. Reaction R01061 (gapA), as in step 5 of module M00003.
7) 3-Phospho-D-glyceroyl phosphate <=> 3-Phospho-D-glycerate. Reaction R01512 (pgk), as in step 4 of module M00003.
8) 3-Phospho-D-glycerate <=> 2-Phospho-D-glycerate. Reaction R01518 (gpmA_2, gpgP), as in step 3 of module M00003.
9) 2-Phospho-D-glycerate <=> Phosphoenolpyruvate. Reaction R00658 (eno), as in step 2 of module M00003.
10) Phosphoenolpyruvate <=> Pyruvate. ATP + Pyruvate <=> ADP + Phosphoenolpyruvate (R00200, EC 2.7.1.40). Catalysed by pyruvate kinase: pykA (HC248_03434).

Reductive citrate cycle (Arnon-Buchanan cycle) (module M00173, partly present):
1) Acetyl-CoA <=> Pyruvate. Reaction R01196 or R10866. No gene is listed for this step.
2) Pyruvate <=> Phosphoenolpyruvate. ATP + Pyruvate + H2O <=> AMP + Phosphoenolpyruvate + Orthophosphate (R00199, EC 2.7.9.2). Catalysed by pyruvate, water dikinase: ppsA (HC248_01568).
3) Phosphoenolpyruvate <=> Oxaloacetate. Orthophosphate + Oxaloacetate <=> H2O + Phosphoenolpyruvate + CO2 (R00345, EC 4.1.1.31). Catalysed by phosphoenolpyruvate carboxylase: ppc (HC248_00763).
4) Oxaloacetate <=> (S)-Malate. Reaction R00342 (mdh), as in step 10 of module M00009.
5) (S)-Malate <=> Fumarate. Reaction R01082 (fumB, fumC), as in step 9 of module M00009.
6) Fumarate <=> Succinate. Reaction R02164 (sdhA, sdhB, sdhC, sdhD), as in step 8 of module M00009.
7) Succinate <=> Succinyl-CoA. Reaction R00405 (sucD, sucC), as in step 7 of module M00009.
8) Succinyl-CoA <=> 2-Oxoglutarate. Reaction R01197. No gene is listed for this step.
9) 2-Oxoglutarate <=> Isocitrate. Reaction R00267 (icd_1), as in step 3 of module M00009.
10) Isocitrate <=> cis-Aconitate. Reaction R01900 (acnB, acnA), as in step 2 of module M00009.
11) cis-Aconitate <=> Citrate. Reaction R01325 (acnB, acnA), as in step 2 of module M00009.
12) Citrate <=> (3S)-Citryl-CoA. Reaction R01322. No gene is listed for this step.
13) (3S)-Citryl-CoA <=> Oxaloacetate + Acetyl-CoA. Reaction R00354. No gene is listed for this step.

Photorespiration (module M00532, partly present):
1) D-Ribulose 1,5-bisphosphate <=> 2-Phosphoglycolate + 3-Phospho-D-glycerate. Reaction R03140. No gene is listed for this step.
2) 2-Phosphoglycolate <=> Glycolate. 2-Phosphoglycolate + H2O <=> Glycolate + Orthophosphate (R01334, EC 3.1.3.18). Catalysed by phosphoglycolate phosphatase: HC248_00772, cbbZC (HC248_03353).
3) Glycolate + Oxygen <=> Glyoxylate + Hydrogen peroxide (R00475, EC 1.1.3.15). Catalysed by glycolate dehydrogenase FAD-linked subunit: HC248_03229; glycolate dehydrogenase FAD-binding subunit: HC248_00082; glycolate dehydrogenase iron-sulfur subunit: lutA (HC248_00084).
4) Hydrogen peroxide => Oxygen. 2 Hydrogen peroxide <=> Oxygen + 2 H2O (R00009, EC 1.11.1.6). Catalysed by catalase: HC248_01314, katB (HC248_02377), srpA_2 (HC248_03014).
5) From the product of step 3: Glyoxylate + L-Glutamate <=> 2-Oxoglutarate + Glycine. Glycine + 2-Oxoglutarate <=> Glyoxylate + L-Glutamate (R00372, EC 2.6.1.44, 2.6.1.-). Catalysed by alanine-glyoxylate transaminase / serine-glyoxylate transaminase / serine-pyruvate transaminase: sgaA (HC248_01539); 2-aminoadipate transaminase: lysN_1 (HC248_00452), lysN_2 (HC248_02422).
* Alternative to step 5: Glyoxylate <=> Glycine. L-Alanine + Glyoxylate <=> Pyruvate + Glycine (R00369, EC 2.6.1.44, 2.6.1.-). Catalysed by alanine-glyoxylate transaminase / serine-glyoxylate transaminase / serine-pyruvate transaminase: sgaA; 2-aminoadipate transaminase: lysN_1, lysN_2.
6) Glycine <=> L-Serine. Reaction R00945 (glyA), as in step 1 of module M00140.
7) L-Serine + Glyoxylate <=> Hydroxypyruvate + Glycine (R00588, EC 2.6.1.45). Catalysed by alanine-glyoxylate transaminase / serine-glyoxylate transaminase / serine-pyruvate transaminase: sgaA.
8) Hydroxypyruvate <=> D-Glycerate. D-Glycerate + NAD+ <=> Hydroxypyruvate + NADH + H+ (R01388, EC 1.1.1.81). Catalysed by glyoxylate/hydroxypyruvate/2-ketogluconate reductase: ghrB (HC248_01372); glyoxylate/hydroxypyruvate reductase: ghrA (HC248_03106). Alternatively: D-Glycerate + NADP+ <=> Hydroxypyruvate + NADPH + H+ (R01392, EC 1.1.1.79, 1.1.1.81). Catalysed by glyoxylate/hydroxypyruvate/2-ketogluconate reductase: ghrB; glyoxylate/hydroxypyruvate reductase: ghrA.
9) D-Glycerate <=> 3-Phospho-D-glycerate. Reaction R01514. No gene is listed for this step.
10) From the product of step 7: Glycine <=> Ammonia. Reaction R01221 (gcvP, lpd_2, lpdA, gcvT, gcvH), as in step 4 of module M00621.

Pimeloyl-ACP biosynthesis, BioC-BioH pathway, malonyl-ACP => pimeloyl-ACP (module M00572, partly present):
1) Malonyl-[acyl-carrier protein] <=> Malonyl-[acp] methyl ester. S-Adenosyl-L-methionine + Malonyl-[acyl-carrier protein] <=> S-Adenosyl-L-homocysteine + Malonyl-[acp] methyl ester (R09543, EC 2.1.1.197). Catalysed by malonyl-CoA O-methyltransferase: tam (HC248_02767).
2) Malonyl-[acp] methyl ester <=> 3-Ketoglutaryl-[acp] methyl ester. Malonyl-[acp] methyl ester + Malonyl-[acyl-carrier protein] <=> 3-Ketoglutaryl-[acp] methyl ester + CO2 + Acyl-carrier protein (R10115, EC 2.3.1.179). Catalysed by 3-oxoacyl-[acyl-carrier-protein] synthase II: fabF_1.
3) 3-Ketoglutaryl-[acp] methyl ester <=> 3-Hydroxyglutaryl-[acp] methyl ester. 3-Ketoglutaryl-[acp] methyl ester + NADPH + H+ <=> 3-Hydroxyglutaryl-[acp] methyl ester + NADP+ (R10116, EC 1.1.1.100). Catalysed by 3-oxoacyl-[acyl-carrier protein] reductase: fabG_1, fabG_2, tsaC1, fabG_3, fabG_4, fabG_5.
4) 3-Hydroxyglutaryl-[acp] methyl ester <=> Enoylglutaryl-[acp] methyl ester. 3-Hydroxyglutaryl-[acp] methyl ester <=> Enoylglutaryl-[acp] methyl ester + H2O (R10117, EC 4.2.1.59). Catalysed by 3-hydroxyacyl-[acyl-carrier-protein] dehydratase: fabZ.
5) Enoylglutaryl-[acp] methyl ester <=> Glutaryl-[acp] methyl ester. Enoylglutaryl-[acp] methyl ester + NADPH + H+ <=> Glutaryl-[acp] methyl ester + NADP+ (R10118, EC 1.3.1.10). Catalysed by enoyl-[acyl-carrier protein] reductase I: fabI.
6) Glutaryl-[acp] methyl ester <=> 3-Ketopimeloyl-[acp] methyl ester. Glutaryl-[acp] methyl ester + Malonyl-[acyl-carrier protein] <=> 3-Ketopimeloyl-[acp] methyl ester + CO2 + Acyl-carrier protein (R10119, EC 2.3.1.179). Catalysed by 3-oxoacyl-[acyl-carrier-protein] synthase II: fabF_1.
7) 3-Ketopimeloyl-[acp] methyl ester <=> 3-Hydroxypimeloyl-[acp] methyl ester. 3-Ketopimeloyl-[acp] methyl ester + NADPH + H+ <=> 3-Hydroxypimeloyl-[acp] methyl ester + NADP+ (R10120, EC 1.1.1.100). Catalysed by 3-oxoacyl-[acyl-carrier protein] reductase: fabG_1, fabG_2, tsaC1, fabG_3, fabG_4, fabG_5.
8) 3-Hydroxypimeloyl-[acp] methyl ester <=> Enoylpimeloyl-[acp] methyl ester. 3-Hydroxypimeloyl-[acp] methyl ester <=> Enoylpimeloyl-[acp] methyl ester + H2O (R10121, EC 4.2.1.59). Catalysed by 3-hydroxyacyl-[acyl-carrier-protein] dehydratase: fabZ.
9) Enoylpimeloyl-[acp] methyl ester <=> Pimeloyl-[acyl-carrier protein] methyl ester. Enoylpimeloyl-[acp] methyl ester + NADPH + H+ <=> Pimeloyl-[acyl-carrier protein] methyl ester + NADP+ (R10122, EC 1.3.1.10). Catalysed by enoyl-[acyl-carrier protein] reductase I: fabI.
10) Pimeloyl-[acyl-carrier protein] methyl ester <=> Pimeloyl-[acyl-carrier protein]. Reaction R09725. No gene is listed for this step.

C5 isoprenoid biosynthesis, non-mevalonate pathway (module M00096, partly present):
1) D-Glyceraldehyde 3-phosphate + Pyruvate <=> 1-Deoxy-D-xylulose 5-phosphate. Pyruvate + D-Glyceraldehyde 3-phosphate <=> 1-Deoxy-D-xylulose 5-phosphate + CO2 (R05636, EC 2.2.1.7). Catalysed by 1-deoxy-D-xylulose-5-phosphate synthase: dxs (HC248_01016).
2) 1-Deoxy-D-xylulose 5-phosphate <=> 2-C-Methyl-D-erythritol 4-phosphate. 2-C-Methyl-D-erythritol 4-phosphate + NADP+ <=> 1-Deoxy-D-xylulose 5-phosphate + NADPH + H+ (R05688, EC 1.1.1.267). Catalysed by 1-deoxy-D-xylulose-5-phosphate reductoisomerase: dxr (HC248_02208).
3) 2-C-Methyl-D-erythritol 4-phosphate <=> 4-(Cytidine 5'-diphospho)-2-C-methyl-D-erythritol. 2-C-Methyl-D-erythritol 4-phosphate + CTP <=> 4-(Cytidine 5'-diphospho)-2-C-methyl-D-erythritol + Diphosphate (R05633, EC 2.7.7.60). Catalysed by 2-C-methyl-D-erythritol 4-phosphate cytidylyltransferase: ispD (HC248_01327).
4) 4-(Cytidine 5'-diphospho)-2-C-methyl-D-erythritol <=> 2-Phospho-4-(cytidine 5'-diphospho)-2-C-methyl-D-erythritol. 4-(Cytidine 5'-diphospho)-2-C-methyl-D-erythritol + ATP <=> 2-Phospho-4-(cytidine 5'-diphospho)-2-C-methyl-D-erythritol + ADP (R05634, EC 2.7.1.148). Catalysed by 4-diphosphocytidyl-2-C-methyl-D-erythritol kinase: ispE (HC248_02723).
5) 2-Phospho-4-(cytidine 5'-diphospho)-2-C-methyl-D-erythritol <=> 2-C-Methyl-D-erythritol 2,4-cyclodiphosphate. 2-Phospho-4-(cytidine 5'-diphospho)-2-C-methyl-D-erythritol <=> 2-C-Methyl-D-erythritol 2,4-cyclodiphosphate + CMP (R05637, EC 4.6.1.12). Catalysed by 2-C-methyl-D-erythritol 2,4-cyclodiphosphate synthase: ispF (HC248_01328).
6) 2-C-Methyl-D-erythritol 2,4-cyclodiphosphate <=> 1-Hydroxy-2-methyl-2-butenyl 4-diphosphate. 2-C-Methyl-D-erythritol 2,4-cyclodiphosphate + 2 Reduced ferredoxin <=> 1-Hydroxy-2-methyl-2-butenyl 4-diphosphate + H2O + 2 Oxidized ferredoxin (R08689, EC 1.17.7.1). Catalysed by (E)-4-hydroxy-3-methylbut-2-enyl-diphosphate synthase: ispG (HC248_01268). Alternatively: 1-Hydroxy-2-methyl-2-butenyl 4-diphosphate + H2O + Oxidized flavodoxin <=> 2-C-Methyl-D-erythritol 2,4-cyclodiphosphate + Reduced flavodoxin (R10859, EC 1.17.7.3). Catalysed by (E)-4-hydroxy-3-methylbut-2-enyl-diphosphate synthase: ispG.
7) 1-Hydroxy-2-methyl-2-butenyl 4-diphosphate <=> Isopentenyl diphosphate. 1-Hydroxy-2-methyl-2-butenyl 4-diphosphate + 2 Reduced ferredoxin + 2 H+ <=> Isopentenyl diphosphate + 2 Oxidized ferredoxin + H2O (R05884, EC 1.17.7.4). Catalysed by 4-hydroxy-3-methylbut-2-en-1-yl diphosphate reductase: ispH (HC248_02750).
8) Isopentenyl diphosphate <=> Dimethylallyl diphosphate. Reaction R01123. No gene is listed for this step.

De novo pyrimidine biosynthesis, glutamine (+ PRPP) => UMP (module M00051, partly present):
1) L-Glutamine <=> Carbamoyl phosphate. 2 ATP + L-Glutamine + HCO3- + H2O <=> 2 ADP + Orthophosphate + L-Glutamate + Carbamoyl phosphate (R00575, EC 6.3.5.5). Catalysed by carbamoyl-phosphate synthase large subunit: carB (HC248_02197); carbamoyl-phosphate synthase small subunit: carA (HC248_02198).
2) Carbamoyl phosphate <=> N-Carbamoyl-L-aspartate. Carbamoyl phosphate + L-Aspartate <=> Orthophosphate + N-Carbamoyl-L-aspartate (R01397, EC 2.1.3.2). Catalysed by aspartate carbamoyltransferase catalytic subunit: pyrB (HC248_03060).
3) N-Carbamoyl-L-aspartate <=> (S)-Dihydroorotate. (S)-Dihydroorotate + H2O <=> N-Carbamoyl-L-aspartate (R01993, EC 3.5.2.3). Catalysed by dihydroorotase: pyrC (HC248_02847), pyrC' (HC248_03061).
4) (S)-Dihydroorotate <=> Orotate. (S)-Dihydroorotate + Quinone <=> Orotate + Hydroquinone (R01868, EC 1.3.5.2). Catalysed by dihydroorotate dehydrogenase: pyrD (HC248_02155).
5) Orotate + 5-Phospho-alpha-D-ribose 1-diphosphate <=> Orotidine 5'-phosphate. Orotidine 5'-phosphate + Diphosphate <=> Orotate + 5-Phospho-alpha-D-ribose 1-diphosphate (R01870, EC 2.4.2.10). Catalysed by orotate phosphoribosyltransferase: pyrE (HC248_00127).
6) Orotidine 5'-phosphate <=> UMP. Orotidine 5'-phosphate <=> UMP + CO2 (R00965, EC 4.1.1.23). Catalysed by orotidine-5'-phosphate decarboxylase: pyrF (HC248_03417).

Leucine degradation, leucine => acetoacetate + acetyl-CoA (module M00036, partly present):
1) L-Leucine <=> 4-Methyl-2-oxopentanoate. L-Leucine + 2-Oxoglutarate <=> 4-Methyl-2-oxopentanoate + L-Glutamate (R01090, EC 2.6.1.42). Catalysed by branched-chain amino acid aminotransferase: ilvE.
2) 4-Methyl-2-oxopentanoate + Enzyme N6-(lipoyl)lysine => [Dihydrolipoyllysine-residue (2-methylpropanoyl)transferase] S-(3-methylbutanoyl)dihydrolipoyllysine. Reaction R07601 then R07602. No gene is listed for this step.
3) [Dihydrolipoyllysine-residue (2-methylpropanoyl)transferase] S-(3-methylbutanoyl)dihydrolipoyllysine <=> 3-Methylbutanoyl-CoA + Enzyme N6-(dihydrolipoyl)lysine. Reaction R04097. No gene is listed for this step.
4) Enzyme N6-(dihydrolipoyl)lysine <=> Enzyme N6-(lipoyl)lysine. Reaction R07618 (lpd_2, lpdA), as in step 6 of module M00009.
5) From the product of step 3: 3-Methylbutanoyl-CoA <=> 3-Methylcrotonyl-CoA. 3-Methylbutanoyl-CoA + FAD <=> 3-Methylcrotonyl-CoA + FADH2 (R04095, EC 1.3.8.4, 1.3.8.7). Catalysed by acyl-CoA dehydrogenase: HC248_01527, acrC_1, acrC_2, mmgC_1; isovaleryl-CoA dehydrogenase: mmgC_2 (HC248_03117).
6) 3-Methylcrotonyl-CoA <=> 3-Methylglutaconyl-CoA. ATP + 3-Methylcrotonyl-CoA + HCO3- <=> ADP + Orthophosphate + 3-Methylglutaconyl-CoA (R04138, EC 6.4.1.4). Catalysed by 3-methylcrotonyl-CoA carboxylase alpha subunit: accA1_3 (HC248_03107); 3-methylcrotonyl-CoA carboxylase beta subunit: HC248_03110.
7) 3-Methylglutaconyl-CoA <=> (S)-3-Hydroxy-3-methylglutaryl-CoA. (S)-3-Hydroxy-3-methylglutaryl-CoA <=> 3-Methylglutaconyl-CoA + H2O (R02085, EC 4.2.1.18). Catalysed by methylglutaconyl-CoA hydratase: menB (HC248_03108).
8) (S)-3-Hydroxy-3-methylglutaryl-CoA <=> Acetoacetate. (S)-3-Hydroxy-3-methylglutaryl-CoA <=> Acetyl-CoA + Acetoacetate (R01360, EC 4.1.3.4). Catalysed by hydroxymethylglutaryl-CoA lyase: yngG (HC248_01829), liuE (HC248_03105).

Thiamine biosynthesis, prokaryotes, AIR (+ DXP/glycine) => TMP/TPP (module M00895, partly present):
1) Sulfur-carrier protein <=> Adenylyl-[sulfur-carrier protein]. Reaction R07459. No gene is listed for this step.
2) Adenylyl-[sulfur-carrier protein] <=> Thiocarboxy-[sulfur-carrier protein]. Reaction R07461. No gene is listed for this step.
3) New starting compound: Glycine <=> Iminoglycine. Glycine + Oxygen <=> Iminoglycine + Hydrogen peroxide (R07463, EC 1.4.3.19). Catalysed by glycine oxidase: thiO (HC248_00024).
4) 1-Deoxy-D-xylulose 5-phosphate + Iminoglycine + Thiocarboxy-[sulfur-carrier protein] <=> 2-[(2R,5Z)-2-Carboxy-4-methylthiazol-5(2H)-ylidene]ethyl phosphate. 1-Deoxy-D-xylulose 5-phosphate + Iminoglycine + Thiocarboxy-[sulfur-carrier protein] <=> 2-[(2R,5Z)-2-Carboxy-4-methylthiazol-5(2H)-ylidene]ethyl phosphate + Sulfur-carrier protein + 2 H2O (R10247, EC 2.8.1.10). Catalysed by thiazole synthase: thiG (HC248_00022).
5) 2-[(2R,5Z)-2-Carboxy-4-methylthiazol-5(2H)-ylidene]ethyl phosphate <=> 2-(2-Carboxy-4-methylthiazol-5-yl)ethyl phosphate. Reaction R09977. No gene is listed for this step.
6) New starting compound: Aminoimidazole ribotide <=> 4-Amino-2-methyl-5-(phosphooxymethyl)pyrimidine. Aminoimidazole ribotide + S-Adenosyl-L-methionine <=> 4-Amino-2-methyl-5-(phosphooxymethyl)pyrimidine + 5'-Deoxyadenosine + L-Methionine + Formate + CO (R03472, EC 4.1.99.17). Catalysed by phosphomethylpyrimidine synthase: thiC (HC248_00025).
7) 4-Amino-2-methyl-5-(phosphooxymethyl)pyrimidine <=> 4-Amino-5-hydroxymethyl-2-methylpyrimidine diphosphate. ATP + 4-Amino-2-methyl-5-(phosphooxymethyl)pyrimidine <=> ADP + 4-Amino-5-hydroxymethyl-2-methylpyrimidine diphosphate (R04509, EC 2.7.4.7). Catalysed by hydroxymethylpyrimidine/phosphomethylpyrimidine kinase: thiD_1 (HC248_01495), thiD_2 (HC248_03050).
8) 4-Amino-5-hydroxymethyl-2-methylpyrimidine diphosphate + 2-(2-Carboxy-4-methylthiazol-5-yl)ethyl phosphate <=> Thiamin monophosphate. 4-Amino-5-hydroxymethyl-2-methylpyrimidine diphosphate + 2-(2-Carboxy-4-methylthiazol-5-yl)ethyl phosphate <=> Thiamin monophosphate + Diphosphate + CO2 (R10712, EC 2.5.1.3). Catalysed by thiamine-phosphate pyrophosphorylase: thiE (HC248_00021).
9) Thiamin monophosphate <=> Thiamin diphosphate. ATP + Thiamin monophosphate <=> ADP + Thiamin diphosphate (R00617, EC 2.7.4.16). Catalysed by thiamine-monophosphate kinase: thiL (HC248_03357).

Ubiquinone biosynthesis, prokaryotes, chorismate (+ polyprenyl-PP) => ubiquinol (module M00117, partly present):
1) Chorismate <=> 4-Hydroxybenzoate. Reaction R01302. No gene is listed for this step.
2) 4-Hydroxybenzoate + all-trans-Polyprenyl diphosphate <=> 4-Hydroxy-3-polyprenylbenzoate. all-trans-Polyprenyl diphosphate + 4-Hydroxybenzoate <=> 4-Hydroxy-3-polyprenylbenzoate + Diphosphate (R05000, EC 2.5.1.39). Catalysed by 4-hydroxybenzoate polyprenyltransferase: ubiA (HC248_03205).
3) 4-Hydroxy-3-polyprenylbenzoate <=> 2-Polyprenylphenol. Reaction R04985. No gene is listed for this step.
